Nitrogen metabolism in Rickettsia rickettsii str. Hlp#2
Subsystem of Path2Models BMID000000141753, a genome-scale metabolic model of Rickettsia rickettsii str. Hlp#2. It holds 5 reactions and 3 genes.
The model assigns no subsystems; reactions are grouped by the KEGG pathway of their KEGG reaction, so a group may be only a fragment of its pathway. Arrows are two-way because the pipeline did not curate directions.

1. L-Glutamate:ammonia ligase (ADP-forming) (MNXR32767_i), EC 6.3.1.2
   H(+) + L-glutamine zwitterion + ADP + phosphate <=> NH4(+) + ATP + L-glutamate  (intracellular)
   Genes: RPK_02725
   KEGG R00253

2. L-glutamate:NAD+ oxidoreductase (deaminating) (MNXR32818_i), EC 1.4.1.2, 1.4.1.3, 1.4.1.4
   H2O + NAD(+) + L-glutamate <=> H(+) + NADH(2-) + NH4(+) + 2-oxoglutarate  (intracellular)
   Genes: RPK_06430 or RPK_00660
   KEGG R00243

3. L-glutamate:NAD+ oxidoreductase (transaminating) (MNXR31608_i), EC 1.4.1.14
   H(+) + NADH(2-) + 2-oxoglutarate + L-glutamine zwitterion <=> NAD(+) + 2 L-glutamate  (intracellular)
   Genes: RPK_00660 or RPK_06430
   KEGG R00093

4. L-Glutamate:NADP+ oxidoreductase (transaminating) (MNXR31609_i), EC 1.4.1.13
   H(+) + 2-oxoglutarate + L-glutamine zwitterion + NADPH <=> NADP(+) + 2 L-glutamate  (intracellular)
   Genes: RPK_00660 or RPK_06430
   KEGG R00114

5. L-Glutamate:NADP+ oxidoreductase (deaminating) (MNXR33333_i), EC 1.4.1.13, 1.4.1.2, 1.4.1.3, 1.4.1.4
   H2O + NADP(+) + L-glutamate <=> H(+) + NH4(+) + 2-oxoglutarate + NADPH  (intracellular)
   Genes: RPK_00660 or RPK_06430
   KEGG R00248